One subsystem of Reference model ecol, a genome-scale metabolic model of Escherichia coli str. K-12 substr. MG1655: 71 reactions and 56 genes.
The model file names no subsystems; reactions are grouped by the subsystem or pathway that their identifiers have in BiGG, VMH, KEGG or MetaCyc, so a group may be only a fragment of its pathway.

1. enterobacterial common antigen transferase (flippase, cytoplasm to periplasm)
   Undecaprenyl-diphospho N-acetylglucosamine-N-acetylmannosaminuronate-N-acetamido-4,6-dideoxy-D-galactose [cytoplasm] → Undecaprenyl-diphospho N-acetylglucosamine-N-acetylmannosaminuronate-N-acetamido-4,6-dideoxy-D-galactose [periplasm]
   Genes: wzxE

2. enterobacterial common antigen polymerase (periplasm)
   2 Undecaprenyl-diphospho N-acetylglucosamine-N-acetylmannosaminuronate-N-acetamido-4,6-dideoxy-D-galactose → (enterobacterial common antigen)x2 undecaprenyl-diphosphate + H+ + Undecaprenyl diphosphate  (periplasm)
   Genes: wzyE and wzzE

3. enterobacterial common antigen polymerase (periplasm)
   (enterobacterial common antigen)x2 undecaprenyl-diphosphate + Undecaprenyl-diphospho N-acetylglucosamine-N-acetylmannosaminuronate-N-acetamido-4,6-dideoxy-D-galactose → (enterobacterial common antigen)x3 undecaprenyl-diphosphate + H+ + Undecaprenyl diphosphate  (periplasm)
   Genes: wzyE and wzzE

4. enterobacterial common antigen polymerase (periplasm)
   (enterobacterial common antigen)x3 undecaprenyl-diphosphate + Undecaprenyl-diphospho N-acetylglucosamine-N-acetylmannosaminuronate-N-acetamido-4,6-dideoxy-D-galactose → (enterobacterial common antigen)x4 undecaprenyl-diphosphate + H+ + Undecaprenyl diphosphate  (periplasm)
   Genes: wzyE and wzzE

5. enterobacterial common antigen (x4) O-antigen ligase (periplasm)
   core oligosaccharide lipid A + (enterobacterial common antigen)x4 undecaprenyl-diphosphate → (enterobacterial common antigen)x4 core oligosaccharide lipid A + H+ + Undecaprenyl diphosphate  (periplasm)
   Genes: waaL

6. enterobacterial common antigen (x4) core oligosaccharide lipid A transport via ABC system (periplasm to extracellular)
   ATP [cytoplasm] + H2O [cytoplasm] + (enterobacterial common antigen)x4 core oligosaccharide lipid A [periplasm] → ADP [cytoplasm] + H+ [cytoplasm] + Phosphate [cytoplasm] + (enterobacterial common antigen)x4 core oligosaccharide lipid A [extracellular]
   Genes: lptA and lptB and lptC and lptF and lptG

7. Lipid A core kinase (periplasm)
   core oligosaccharide lipid A + Undecaprenyl diphosphate → core oligosaccharide lipid A diphosphate + Undecaprenyl phosphate  (periplasm)
   Genes: lpxT

8. core oligosaccharide lipid A diphosphate transport via ABC system (periplasm to extracellular)
   ATP [cytoplasm] + H2O [cytoplasm] + core oligosaccharide lipid A diphosphate [periplasm] → ADP [cytoplasm] + H+ [cytoplasm] + Phosphate [cytoplasm] + core oligosaccharide lipid A diphosphate [extracellular]
   Genes: lptA and lptB and lptC and lptF and lptG

9. undecaprenyl phosphate transport (cytoplasm to periplasm)
   Undecaprenyl phosphate [periplasm] → Undecaprenyl phosphate [cytoplasm]

10. undecaprenyl phosphate-L-Ara4FN transferase
   Undecaprenyl phosphate + uridine 5''-diphospho-{beta}-4-deoxy-4-formamido-L-arabinose → undecaprenyl phosphate-4-amino-4-formyl-L-arabinose + UDP  (cytoplasm)
   Genes: arnC

11. undecaprenyl phosphate-L-Ara4FN formylase
   H2O + undecaprenyl phosphate-4-amino-4-formyl-L-arabinose → Formate + undecaprenyl phosphate-4-amino-4-deoxy-L-arabinose  (cytoplasm)
   Genes: arnD

12. transport (cytoplasm to periplasm)
   undecaprenyl phosphate-4-amino-4-deoxy-L-arabinose [cytoplasm] → undecaprenyl phosphate-4-amino-4-deoxy-L-arabinose [periplasm]
   Genes: arnE and arnF

13. 4-amino-4-deoxy-L-arabinotransferase (LPS lipid A modification, periplasmic face of membrane))
   core oligosaccharide lipid A + undecaprenyl phosphate-4-amino-4-deoxy-L-arabinose → 4-Amino-4-deoxy-L-arabinose modified core oligosaccharide lipid A + Undecaprenyl phosphate  (periplasm)
   Genes: arnT

14. arabinose modified core oligosaccharide lipid A transport via ABC system (periplasm to extracellular)
   ATP [cytoplasm] + H2O [cytoplasm] + 4-Amino-4-deoxy-L-arabinose modified core oligosaccharide lipid A [periplasm] → ADP [cytoplasm] + H+ [cytoplasm] + Phosphate [cytoplasm] + 4-Amino-4-deoxy-L-arabinose modified core oligosaccharide lipid A [extracellular]
   Genes: lptA and lptB and lptC and lptF and lptG

15. KDO(2)-lipid IV A transport via ABC system (periplasm to extracellular)
   ATP [cytoplasm] + H2O [cytoplasm] + KDO(2)-lipid IV(A) [periplasm] → ADP [cytoplasm] + H+ [cytoplasm] + Phosphate [cytoplasm] + KDO(2)-lipid IV(A) [extracellular]
   Genes: lptA and lptB and lptC and lptF and lptG

16. 3-deoxy -D-manno-octulosonic -acid 8-phosphate synthase, EC 4.1.2.16
   D-Arabinose 5-phosphate + H2O + Phosphoenolpyruvate → 3-Deoxy-D-manno-octulosonate 8-phosphate + Phosphate  (cytoplasm)
   Genes: kdsA

17. 3-deoxy-manno-octulosonate-8-phosphatase, EC 3.1.3.45
   H2O + 3-Deoxy-D-manno-octulosonate 8-phosphate → 3-Deoxy-D-manno-2-octulosonate + Phosphate  (cytoplasm)
   Genes: kdsC

18. 3-deoxy-manno-octulosonate cytidylyltransferase, EC 2.7.7.38
   CTP + 3-Deoxy-D-manno-2-octulosonate → CMP-3-deoxy-D-manno-octulosonate + Diphosphate  (cytoplasm)
   Genes: kdsB

19. 3-deoxy-D-manno-octulosonic acid transferase, EC 2.4.99.12
   CMP-3-deoxy-D-manno-octulosonate + 2,3,2'3'-Tetrakis(beta-hydroxymyristoyl)-D-glucosaminyl-1,6-beta-D-glucosamine 1,4'-bisphosphate → CMP + H+ + KDO-lipid IV(A)  (cytoplasm)
   Genes: waaA

20. 3-deoxy-D-manno-octulosonic acid transferase, EC 2.4.99.13
   CMP-3-deoxy-D-manno-octulosonate + KDO-lipid IV(A) → CMP + H+ + KDO(2)-lipid IV(A)  (cytoplasm)
   Genes: waaA

21. Endotoxin Synthesis (lauroyl transferase), EC 2.3.1.241
   Dodecanoyl-ACP (n-C12:0ACP) + KDO(2)-lipid IV(A) → acyl carrier protein + KDO(2)-lipid IV(A) with laurate  (cytoplasm)
   Genes: lpxL

22. UDP-N-acetylglucosamine acyltransferase, EC 2.3.1.129
   (R)-3-Hydroxytetradecanoyl-[acyl-carrier protein] + UDP-N-acetyl-D-glucosamine ⇌ acyl carrier protein + UDP-3-O-(3-hydroxytetradecanoyl)-N-acetylglucosamine  (cytoplasm)
   Genes: acpP and lpxA

23. UDP-3-O-acetylglucosamine deacetylase, EC 3.5.1.108
   H2O + UDP-3-O-(3-hydroxytetradecanoyl)-N-acetylglucosamine → Acetate + UDP-3-O-(3-hydroxytetradecanoyl)-D-glucosamine  (cytoplasm)
   Genes: lpxC

24. UDP-3-O-(3-hydroxymyristoyl)glucosamine acyltransferase, EC 2.3.1.191
   (R)-3-Hydroxytetradecanoyl-[acyl-carrier protein] + UDP-3-O-(3-hydroxytetradecanoyl)-D-glucosamine → acyl carrier protein + H+ + UDP-2,3-bis(3-hydroxytetradecanoyl)glucosamine  (cytoplasm)
   Genes: lpxD

25. Lipid A disaccaride synthase, EC 2.4.1.182
   2,3-Bis(3-hydroxytetradecanoyl)-beta-D-glucosaminyl 1-phosphate + UDP-2,3-bis(3-hydroxytetradecanoyl)glucosamine → H+ + Lipid A Disaccharide + UDP  (cytoplasm)
   Genes: lpxB

26. Tetraacyldisaccharide 4'kinase, EC 2.7.1.130
   ATP + Lipid A Disaccharide → ADP + H+ + 2,3,2'3'-Tetrakis(beta-hydroxymyristoyl)-D-glucosaminyl-1,6-beta-D-glucosamine 1,4'-bisphosphate  (cytoplasm)
   Genes: lpxK

27. UDP-sugar hydrolase, EC 3.6.1.54
   H2O + UDP-2,3-bis(3-hydroxytetradecanoyl)glucosamine → 2 H+ + 2,3-Bis(3-hydroxytetradecanoyl)-beta-D-glucosaminyl 1-phosphate + UMP  (cytoplasm)
   Genes: lpxH

28. Endotoxin Synthesis (myristoyl transferase), EC 2.3.1.243
   KDO(2)-lipid IV(A) with laurate + Myristoyl-ACP (n-C14:0ACP) → acyl carrier protein + KDO(2)-lipid (A)  (cytoplasm)
   Genes: lpxM

29. heptosyltransferase I (LPS core synthesis), EC 2.4
   ADP-L-glycero-D-manno-heptose + KDO(2)-lipid (A) → ADP + H+ + heptosyl-kdo2-lipidA  (cytoplasm)
   Genes: waaC

30. heptosyltransferase II (LPS core synthesis), EC 2
   ADP-L-glycero-D-manno-heptose + heptosyl-kdo2-lipidA → ADP + H+ + heptosyl-heptosyl-kdo2-lipidA  (cytoplasm)
   Genes: waaF

31. LPS heptose kinase I (LPS core synthesis)
   ATP + heptosyl-heptosyl-kdo2-lipidA → ADP + H+ + phospho-heptosyl-heptosyl-kdo2-lipidA  (cytoplasm)
   Genes: waaP

32. heptosyltransferase III (LPS core synthesis)
   ADP-L-glycero-D-manno-heptose + phospho-heptosyl-heptosyl-kdo2-lipidA → ADP + H+ + heptosyl-phospho-heptosyl-heptosyl-kdo2-lipidA  (cytoplasm)
   Genes: waaQ

33. LPS heptose kinase II (LPS core synthesis)
   ATP + heptosyl-phospho-heptosyl-heptosyl-kdo2-lipidA → ADP + H+ + phospho-heptosyl-phospho-heptosyl-heptosyl-kdo2-lipidA  (cytoplasm)
   Genes: waaY

34. 3-deoxy-D-manno-octulosonic acid transferase III (LPS core biosynthesis)
   CMP-3-deoxy-D-manno-octulosonate + phospho-heptosyl-phospho-heptosyl-heptosyl-kdo2-lipidA → CMP + H+ + kdo-phospho-heptosyl-phospho-heptosyl-heptosyl-kdo2-lipidA  (cytoplasm)
   Genes: waaZ

35. rhamnosyltransferase I (LPS core biosynthesis)
   dTDP-L-rhamnose + kdo-phospho-heptosyl-phospho-heptosyl-heptosyl-kdo2-lipidA → dTDP + H+ + inner core oligosaccharide lipid A (E coli)  (cytoplasm)
   Genes: waaS

36. glucosyltransferase I (LPS core synthesis)
   inner core oligosaccharide lipid A (E coli) + UDPglucose → glucosyl-inner core oligosaccharide lipid A + H+ + UDP  (cytoplasm)
   Genes: waaG

37. galactosyltransferase I (LPS core synthesis)
   glucosyl-inner core oligosaccharide lipid A + UDPglucose → galactosyl-glucosyl-inner core oligosaccharide lipid A + H+ + UDP  (cytoplasm)
   Genes: waaB

38. glucosyltransferase II (LPS core synthesis)
   galactosyl-glucosyl-inner core oligosaccharide lipid A + UDPglucose → glucosyl-galactosyl-glucosyl-inner core oligosaccharide lipid A + H+ + UDP  (cytoplasm)
   Genes: waaO

39. glucosyltransferase III (LPS core synthesis)
   glucosyl-galactosyl-glucosyl-inner core oligosaccharide lipid A + UDPglucose → glucosyl-glucosyl-galactosyl-glucosyl-inner core oligosaccharide lipid A + H+ + UDP  (cytoplasm)
   Genes: waaJ

40. heptosyltransferase IV (LPS core synthesis), EC 2.4.1.56
   ADP-L-glycero-D-manno-heptose + glucosyl-glucosyl-galactosyl-glucosyl-inner core oligosaccharide lipid A → ADP + core oligosaccharide lipid A + H+  (cytoplasm)
   Genes: waaU

41. core oligosaccharide lipid A transport via ABC system (periplasm)
   ATP [cytoplasm] + core oligosaccharide lipid A [cytoplasm] + H2O [cytoplasm] → ADP [cytoplasm] + H+ [cytoplasm] + Phosphate [cytoplasm] + core oligosaccharide lipid A [periplasm]
   Genes: msbA

42. core oligosaccharide lipid A transport via ABC system (periplasm to extracellular)
   ATP [cytoplasm] + H2O [cytoplasm] + core oligosaccharide lipid A [periplasm] → ADP [cytoplasm] + H+ [cytoplasm] + Phosphate [cytoplasm] + core oligosaccharide lipid A [extracellular]
   Genes: lptA and lptB and lptC and lptF and lptG

43. core oligosaccharide lipid A:hexadecanoate transferase (n-C16:0) (extracellular membrane)
   core oligosaccharide lipid A + H+ + Hexadecanoate (n-C16:0) → H2O + hepta-acylated core oligosaccharide lipid A (E. coli)  (extracellular)
   Genes: pagP

44. O16 anitgen (x4) ligase (periplasm)
   core oligosaccharide lipid A + (O16 antigen)x4 undecaprenyl diphosphate → H+ + (O16 antigen)x4 core oligosaccharide lipid A + Undecaprenyl diphosphate  (periplasm)
   Genes: waaL

45. O16 antigen (x4) core oligosaccharide lipid A transport via ABC system (periplasm to extracellular)
   ATP [cytoplasm] + H2O [cytoplasm] + (O16 antigen)x4 core oligosaccharide lipid A [periplasm] → ADP [cytoplasm] + H+ [cytoplasm] + Phosphate [cytoplasm] + (O16 antigen)x4 core oligosaccharide lipid A [extracellular]
   Genes: lptA and lptB and lptC and lptF and lptG

46. lipid A transport via ABC system (periplasm)
   ATP [cytoplasm] + H2O [cytoplasm] + KDO(2)-lipid (A) [cytoplasm] → ADP [cytoplasm] + H+ [cytoplasm] + Phosphate [cytoplasm] + KDO(2)-lipid (A) [periplasm]
   Genes: msbA

47. lipid A transport via ABC system (periplasm to extracellular)
   ATP [cytoplasm] + H2O [cytoplasm] + KDO(2)-lipid (A) [periplasm] → ADP [cytoplasm] + H+ [cytoplasm] + Phosphate [cytoplasm] + KDO(2)-lipid (A) [extracellular]
   Genes: lptA and lptB and lptC and lptF and lptG

48. Lipid A:hexadecanoate transferase (n-C16:0) (extracellular membrane)
   H+ + Hexadecanoate (n-C16:0) + KDO(2)-lipid (A) → H2O + hepta-acylated KDO(2)-lipid (A)  (extracellular)
   Genes: pagP

49. phosphoethanolamine transferase (c-C16:1)
   KDO(2)-lipid (A) + phosphatidylethanolamine (dihexadec-9enoyl, n-C16:1) → 1,2-Diacyl-sn-glycerol (dihexadec-9-enoyl, n-C16:1) + phosphoethanolamine KDO(2)-lipid (A)  (periplasm)
   Genes: eptB

50. phosphoethanolamine lipid A transport via ABC system (periplasm to extracellular)
   ATP [cytoplasm] + H2O [cytoplasm] + phosphoethanolamine KDO(2)-lipid (A) [periplasm] → ADP [cytoplasm] + H+ [cytoplasm] + Phosphate [cytoplasm] + phosphoethanolamine KDO(2)-lipid (A) [extracellular]
   Genes: lptA and lptB and lptC and lptF and lptG

51. phosphoethanolamine transferase (c-C16:1)
   KDO(2)-lipid (A) + phosphatidylethanolamine (dioctadec-11-enoyl, n-C18:1) → 1,2-Diacyl-sn-glycerol (dioctadec-11-enoyl, n-C18:1) + phosphoethanolamine KDO(2)-lipid (A)  (periplasm)
   Genes: eptB

52. Endotoxin Synthesis (palmitoleoyl ACP)
   cis-hexadec-9-enoyl-[acyl-carrier protein] (n-C16:1) + KDO(2)-lipid IV(A) → acyl carrier protein + KDO(2)-lipid IV(A) with palmitoleoyl  (cytoplasm)
   Genes: lpxP

53. Endotoxin Synthesis (myristoyl transferase)
   KDO(2)-lipid IV(A) with palmitoleoyl + Myristoyl-ACP (n-C14:0ACP) → acyl carrier protein + cold adapted KDO(2)-lipid (A)  (cytoplasm)
   Genes: lpxM

54. lipid (cold) A transport via ABC system (periplasm)
   ATP [cytoplasm] + H2O [cytoplasm] + cold adapted KDO(2)-lipid (A) [cytoplasm] → ADP [cytoplasm] + H+ [cytoplasm] + Phosphate [cytoplasm] + cold adapted KDO(2)-lipid (A) [periplasm]
   Genes: msbA

55. cold lipid A transport via ABC system (periplasm to extracellular)
   ATP [cytoplasm] + H2O [cytoplasm] + cold adapted KDO(2)-lipid (A) [periplasm] → ADP [cytoplasm] + H+ [cytoplasm] + Phosphate [cytoplasm] + cold adapted KDO(2)-lipid (A) [extracellular]
   Genes: lptA and lptB and lptC and lptF and lptG

56. rhamanosyl-N-acetylglucosamyl-undecaprenyl diphosphate O-acetyltransferase (LPS O16 antigen biosynthesis)
   Acetyl-CoA + rhamanosyl-N-acetylglucosamyl-undecaprenyl diphosphate → O-acetyl-rhamanosyl-N-acetylglucosamyl-undecaprenyl diphosphate + CoA  (cytoplasm)
   Genes: wbbJ

57. glucosyltransferase I (LPS O16 antigen biosynthesis)
   O-acetyl-rhamanosyl-N-acetylglucosamyl-undecaprenyl diphosphate + UDPglucose → glucosyl-O-acetyl-rhamanosyl-N-acetylglucosamyl-undecaprenyl diphosphate + H+ + UDP  (cytoplasm)
   Genes: wbbK

58. galactofuranosyltransferase (LPS O16 antigen biosynthesis)
   glucosyl-O-acetyl-rhamanosyl-N-acetylglucosamyl-undecaprenyl diphosphate + UDP-D-galacto-1,4-furanose → galactofuranosyl-glucosyl-O-acetyl-rhamanosyl-N-acetylglucosamyl-undecaprenyl diphosphate + H+ + UDP  (cytoplasm)
   Genes: wbbI

59. glucosyltransferase II (LPS O16 antigen biosynthesis)
   galactofuranosyl-glucosyl-O-acetyl-rhamanosyl-N-acetylglucosamyl-undecaprenyl diphosphate + UDPglucose → H+ + O16 antigen undecaprenyl diphosphate + UDP  (cytoplasm)

60. O16 antigen (flippase, cytoplasm to periplasm)
   O16 antigen undecaprenyl diphosphate [cytoplasm] → O16 antigen undecaprenyl diphosphate [periplasm]
   Genes: rfbX

61. O16 antigen polymerase (periplasm)
   2 O16 antigen undecaprenyl diphosphate → H+ + (O16 antigen)x2 undecaprenyl diphosphate + Undecaprenyl diphosphate  (periplasm)
   Genes: wbbH and wzzB

62. O16 antigen polymerase (periplasm)
   (O16 antigen)x2 undecaprenyl diphosphate + O16 antigen undecaprenyl diphosphate → H+ + (O16 antigen)x3 undecaprenyl diphosphate + Undecaprenyl diphosphate  (periplasm)
   Genes: wbbH and wzzB

63. O16 antigen polymerase (periplasm)
   (O16 antigen)x3 undecaprenyl diphosphate + O16 antigen undecaprenyl diphosphate → H+ + (O16 antigen)x4 undecaprenyl diphosphate + Undecaprenyl diphosphate  (periplasm)
   Genes: wbbH and wzzB

64. sedoheptulose 7-phosphate isomerase, EC 5.3.1.28
   Sedoheptulose 7-phosphate → D-Glycero-D-manno-heptose 7-phosphate  (cytoplasm)
   Genes: gmhA

65. D-glycero-D-manno-heptose 7-phosphate kinase
   ATP + D-Glycero-D-manno-heptose 7-phosphate → ADP + D-Glycero-D-manno-heptose 1,7-bisphosphate + H+  (cytoplasm)
   Genes: hldE

66. D-glycero-D-manno-heptose 1,7-bisphosphate phosphatase
   D-Glycero-D-manno-heptose 1,7-bisphosphate + H2O → D-Glycero-D-manno-heptose 1-phosphate + Phosphate  (cytoplasm)
   Genes: gmhB

67. D-glycero-D-manno-hepose 1-phosphate adenyltransferase, EC 2.7.7.70
   ATP + D-Glycero-D-manno-heptose 1-phosphate + H+ → ADP-D-glycero-D-manno-heptose + Diphosphate  (cytoplasm)
   Genes: hldE

68. ADP-D-glycero-D-manno-heptose epimerase, EC 5.1.3.20
   ADP-D-glycero-D-manno-heptose → ADP-L-glycero-D-manno-heptose  (cytoplasm)
   Genes: rfaD

69. UDP-glucuronate C-4'' decarboxylase, EC 1.1.1.305
   NAD+ + UDP-D-glucuronate → CO2 + NADH + UDP-4-keto-pyranose  (cytoplasm)
   Genes: arnA

70. UDP-4''-ketopentose:UDP-4-amino-4-deoxy-L-arabinose aminotransferase, EC 2.6.1.87
   L-Glutamate + UDP-4-keto-pyranose ⇌ 2-Oxoglutarate + uridine 5''-diphospho-{beta}-4-deoxy-4-amino-L-arabinose  (cytoplasm)
   Genes: arnB

71. UDP-L-Ara4N formyltransferase, EC 2.1.2.13
   10-Formyltetrahydrofolate + uridine 5''-diphospho-{beta}-4-deoxy-4-amino-L-arabinose → H+ + 5,6,7,8-Tetrahydrofolate + uridine 5''-diphospho-{beta}-4-deoxy-4-formamido-L-arabinose  (cytoplasm)
   Genes: arnA

Genes: lptA, lptB, lptC, lptF, lptG, rfaD, lpxT, msbA, waaL, wzyE, wzzE, wzxE, lpxL, lpxM, lpxP, waaB, waaG, waaO, waaJ, hldE, gmhB, waaP, waaY, waaC, waaF, waaQ, waaU, kdsB, kdsC, kdsA, arnT, pagP, lpxB, waaA, waaZ, wbbH, wzzB, wbbJ, rfbX, wbbI, wbbK, eptB, waaS, gmhA, lpxK, lpxD, acpP, lpxA, arnA, arnB, lpxC, arnE, arnF, arnD, arnC, lpxH

Subsystem: Lipopolysaccharide Biosynthesis / Recycling